SRR9274966.asm1 (Gibbons-Lab/2021_microbiome_course_data): Fatty Acid Metabolism
Organism: an organism or community that the file does not name
66 reactions and 12 genes.
The model file names no subsystems; reactions are grouped by the subsystem or pathway that their identifiers have in BiGG, VMH, KEGG or MetaCyc, so a group may be only a fragment of its pathway.

1. 3 hydroxyacyl CoA dehydratase  3 hydroxyheptanoyl CoA (ECOAH14)
   H2O + Hep 2 enoyl CoA <=> 3 Hydroxyheptanoyl CoA  (cytosol)
   Genes: k141_70_70

2. 3 hydroxyacyl CoA dehydrogenase   3 oxoheptaryl CoA (HACD10i)
   3 Hydroxyheptanoyl CoA + Nicotinamide adenine dinucleotide => 3 oxoheptanoyl CoA + H+ + Nicotinamide adenine dinucleotide - reduced  (cytosol)
   Genes: k141_70_70

3. 3 hydroxyacyl CoA dehydratase  3 hydroxynonanoyl CoA (ECOAH15)
   H2O + Nona 2 enoyl CoA <=> 3 Hydroxynonanoyl CoA  (cytosol)
   Genes: k141_70_70

4. 3 hydroxyacyl CoA dehydrogenase  3 oxononaryl CoA (HACD11i)
   3 Hydroxynonanoyl CoA + Nicotinamide adenine dinucleotide => 3 Oxononanoyl CoA + H+ + Nicotinamide adenine dinucleotide - reduced  (cytosol)
   Genes: k141_70_70

5. 3 hydroxyacyl CoA dehydratase  3 hydroxyphenyldecanoyl CoA (ECOAH16)
   H2O + Phenyl deca 2 enoyl CoA <=> 3 Hydroxyphenyldecanoyl CoA  (cytosol)
   Genes: k141_70_70

6. 3 hydroxyacyl CoA dehydrogenase  3 oxophenydecanoyl CoA (HACD12i)
   3 Hydroxyphenyldecanoyl CoA + Nicotinamide adenine dinucleotide => 3 Oxophenyldecanoyl CoA + H+ + Nicotinamide adenine dinucleotide - reduced  (cytosol)
   Genes: k141_70_70

7. 3 hydroxyacyl CoA dehydratase  3 hydroxyphenylnonanoyl CoA (ECOAH17)
   H2O + Phenyl nona 2 enoyl CoA <=> 3 Hydroxyphenylnonanoyl CoA  (cytosol)
   Genes: k141_70_70

8. 3 hydroxyacyl CoA dehydrogenase  3 oxophenynonanoyl CoA (HACD13i)
   3 Hydroxyphenylnonanoyl CoA + Nicotinamide adenine dinucleotide => 3 Oxophenylnonanoyl CoA + H+ + Nicotinamide adenine dinucleotide - reduced  (cytosol)
   Genes: k141_70_70

9. 3 hydroxyacyl CoA dehydratase  3 hydroxyphenyloctanoyl CoA (ECOAH18)
   H2O + Phenyl octa 2 enoyl CoA <=> 3 Hydroxyphenyloctanoyl CoA  (cytosol)
   Genes: k141_70_70

10. 3 hydroxyacyl CoA dehydrogenase  3 oxophenyoctanoyl CoA (HACD14i)
   3 Hydroxyphenyloctanoyl CoA + Nicotinamide adenine dinucleotide => 3 Oxophenyloctanoyl CoA + H+ + Nicotinamide adenine dinucleotide - reduced  (cytosol)
   Genes: k141_70_70

11. 3 hydroxyacyl CoA dehydratase  3 hydroxyphenylheptanoyl CoA (ECOAH19)
   H2O + Phenyl hepta 2 enoyl CoA <=> 3 Hydroxyphenylheptanoyl CoA  (cytosol)
   Genes: k141_70_70

12. 3 hydroxyacyl CoA dehydrogenase  3 oxophenyheptanoyl CoA (HACD15i)
   3 Hydroxyphenylheptanoyl CoA + Nicotinamide adenine dinucleotide => 3 Oxophenylheptanoyl CoA + H+ + Nicotinamide adenine dinucleotide - reduced  (cytosol)
   Genes: k141_70_70

13. 3 hydroxyacyl CoA dehydratase  3 hydroxyphenylhexanoyl CoA (ECOAH20)
   H2O + Phenyl hexa 2 enoyl CoA <=> 3 Hydroxyphenylhexanoyl CoA  (cytosol)
   Genes: k141_70_70

14. 3 hydroxyacyl CoA dehydrogenase  3 oxophenyhexanoyl CoA (HACD16i)
   3 Hydroxyphenylhexanoyl CoA + Nicotinamide adenine dinucleotide => 3 Oxophenylhexanoyl CoA + H+ + Nicotinamide adenine dinucleotide - reduced  (cytosol)
   Genes: k141_70_70

15. 3 hydroxyacyl CoA dehydratase  3 hydroxyphenylpentanoyl CoA (ECOAH21)
   H2O + Phenyl pent 2 enoyl CoA <=> 3 Hydroxyphenylpentanoyl CoA  (cytosol)
   Genes: k141_70_70

16. 3 hydroxyacyl CoA dehydrogenase  3 oxophenypentanoyl CoA (HACD17i)
   3 Hydroxyphenylpentanoyl CoA + Nicotinamide adenine dinucleotide => 3 Oxophenylpentanoyl CoA + H+ + Nicotinamide adenine dinucleotide - reduced  (cytosol)
   Genes: k141_70_70

17. 3 hydroxyacyl CoA dehydratase  3 hydroxyphenylbutyryl CoA (ECOAH22)
   H2O + 4 Phenyl but 2 enoyl CoA <=> 3 Hydroxyphenylbutanoyl CoA  (cytosol)
   Genes: k141_70_70

18. 3 hydroxyacyl CoA dehydrogenase  3 oxophenybutyryl CoA (HACD18i)
   3 Hydroxyphenylbutanoyl CoA + Nicotinamide adenine dinucleotide => 3 Oxophenylbutanoyl CoA + H+ + Nicotinamide adenine dinucleotide - reduced  (cytosol)
   Genes: k141_70_70

19. 3 hydroxyacyl CoA dehydratase  3 hydroxy 6 acetylthiohexanoyl CoA (ECOAH23)
   6 acetylthiohex 2 enoyl CoA + H2O <=> 3 Hydroxy 6 acetylthiohexanoyl CoA  (cytosol)
   Genes: k141_70_70

20. 3 hydroxyacyl CoA dehydrogenase  3 oxo 6acetylthiohexanoyl CoA (HACD19i)
   3 Hydroxy 6 acetylthiohexanoyl CoA + Nicotinamide adenine dinucleotide => 3 Oxo 6 acetylthiohexanoyl CoA + H+ + Nicotinamide adenine dinucleotide - reduced  (cytosol)
   Genes: k141_70_70

21. 3 hydroxyacyl CoA dehydratase  3 hydroxy  7Z  tetradecenyl CoA (ECOAH27)
   S 3 hydroxy 7Z tetradecenyl CoA <=> H2O + Trans cis tetradeca 2 7 dienoyl CoA  (cytosol)
   Genes: k141_70_70

22. Acyl CoA dehydrogenase  cis tetradec 7 enoyl CoA (ACOAD24f)
   Flavin adenine dinucleotide oxidized + Tetradecenoyl-CoA (n-C14:1CoA) <=> Flavin adenine dinucleotide reduced + Trans cis tetradeca 2 7 dienoyl CoA  (cytosol)

23. 3 hydroxyacyl CoA dehydratase  3 hydroxy  5Z  dodedecenyl CoA (ECOAH28)
   S 3 hydroxy 5Z dodedecenyl CoA <=> Trans cis dodedeca 2 5 dienoyl CoA + H2O  (cytosol)
   Genes: k141_70_70

24. Acyl CoA dehydrogenase  cis dodedec 5 enoyl CoA  C121d5 (ACOAD25f)
   Cis dodedec 5 enoyl CoA + Flavin adenine dinucleotide oxidized + H+ <=> Trans cis dodedeca 2 5 dienoyl CoA + Flavin adenine dinucleotide reduced  (cytosol)

25. 3 hydroxyacyl CoA dehydratase  3 hydroxy  5Z  tetradecenyl CoA (ECOAH31)
   3-hydroxy-(5Z)-dodecenoyl-CoA <=> H2O + Trans cis tetradeca 2 5 dienoyl CoA  (cytosol)
   Genes: k141_70_70

26. 3 hydroxyacyl CoA dehydratase  3 hydroxy  5Z 8Z  tetradec dienyl CoA (ECOAH36)
   S 3 hydroxy 5Z 8Z tetradecedienyl CoA <=> H2O + Trans cis cis tetradec 2 5 8 trienoyl CoA  (cytosol)
   Genes: k141_70_70

27. 3 hydroxyacyl CoA dehydratase  3 hydroxy  6Z  dodedecenyl CoA (ECOAH37)
   S 3 hydroxy 6Z dodedecenyl CoA <=> Trans cis dodedec 2 6 dienoyl CoA + H2O  (cytosol)
   Genes: k141_70_70

28. 3 hydroxyacyl CoA dehydratase  3 hydroxy  4Z  decenyl CoA (ECOAH38)
   3 Hydroxy 4Z decenoyl CoA <=> 2 trans 4 cis decadienoyl CoA + H2O  (cytosol)
   Genes: k141_70_70

29. 2 4 dienoyl CoA reductase (24DECOAR)
   2 trans 4 cis decadienoyl CoA + H+ + Nicotinamide adenine dinucleotide phosphate - reduced => Trans-Dec-2-enoyl-CoA + Nicotinamide adenine dinucleotide phosphate  (cytosol)
   Genes: k141_4_12

30. Acyl CoA dehydrogenase  4 cis decenoyl CoA (ACOAD34f)
   4 cis decenoyl CoA + Flavin adenine dinucleotide oxidized + 2 H+ <=> 2 trans 4 cis decadienoyl CoA + Flavin adenine dinucleotide reduced  (cytosol)

31. Linoleoyl-CoA hydrolase (18:2(9Z,12Z)) (FACOAE1829Z12Z), EC 3.1.2.2
   H2O + Linoleic coenzyme A => Coenzyme A + H+ + Linoleic acid (all cis C18:2) n-6  (cytosol)
   Genes: k141_14_39
   Rhea 40143, 40144; KEGG R08177; MetaNetX MNXR99136

32. Fatty acid  CoA ligase  tetradecenoate (FACOAL141), EC 6.2.1.3
   ATP + Coenzyme A + Tetradecenoate (n-C14:1) => AMP + Diphosphate + Tetradecenoyl-CoA (n-C14:1CoA)  (cytosol)
   Genes: k141_16_67 or k141_37_18 or k141_38_14 or k141_54_42 or k141_62_77
   MetaNetX MNXR99148

33. Fatty acid  CoA ligase  hexanoate (FACOAL60i)
   ATP + Coenzyme A + Hexanoate (n-C6:0) => AMP + Hexanoyl-CoA (n-C6:0CoA) + Diphosphate  (cytosol)

34. 3 hydroxyacyl CoA dehydrogenase  3 oxo  7Z  tetradecenyl CoA (HACD22i)
   S 3 hydroxy 7Z tetradecenyl CoA + Nicotinamide adenine dinucleotide => 3 oxo 7Z tetradecenyl CoA + H+ + Nicotinamide adenine dinucleotide - reduced  (cytosol)
   Genes: k141_70_70

35. Acetyl CoA C acyltransferase  cis dodedec 5 enoyl CoA  C121d5 (KAT22)
   3 oxo 7Z tetradecenyl CoA + Coenzyme A => Acetyl-CoA + Cis dodedec 5 enoyl CoA  (cytosol)

36. Fatty acid synthase  n C80   lumped reaction (FAS80_L), EC 2.3.1.85
   Acetyl-CoA + 8 H+ + 3 Malonyl CoA + 6 Nicotinamide adenine dinucleotide phosphate - reduced => 3 CO2 + 4 Coenzyme A + 2 H2O + 6 Nicotinamide adenine dinucleotide phosphate + Octanoate (n-C8:0)  (cytosol)
   Genes: k141_67_9 or (k141_21_43 and k141_67_9)
   MetaNetX MNXR99416

37. Fatty acid synthase  n C100 (FAS100), EC 2.3.1.85
   3 H+ + Malonyl CoA + 2 Nicotinamide adenine dinucleotide phosphate - reduced + Octanoate (n-C8:0) => CO2 + Coenzyme A + Decanoate (n-C10:0) + H2O + 2 Nicotinamide adenine dinucleotide phosphate  (cytosol)
   Genes: k141_67_9 or (k141_21_43 and k141_67_9)
   MetaNetX MNXR99382

38. Fatty acid synthase  n C120 (FAS120), EC 2.3.1.85
   Decanoate (n-C10:0) + 3 H+ + Malonyl CoA + 2 Nicotinamide adenine dinucleotide phosphate - reduced => CO2 + Coenzyme A + Dodecanoate (n-C12:0) + H2O + 2 Nicotinamide adenine dinucleotide phosphate  (cytosol)
   Genes: k141_67_9 or (k141_21_43 and k141_67_9)
   MetaNetX MNXR99386

39. Fatty acid synthase  n C140 (FAS140), EC 2.3.1.85
   Dodecanoate (n-C12:0) + 3 H+ + Malonyl CoA + 2 Nicotinamide adenine dinucleotide phosphate - reduced => CO2 + Coenzyme A + H2O + 2 Nicotinamide adenine dinucleotide phosphate + Tetradecanoate (n-C14:0)  (cytosol)
   Genes: k141_67_9 or (k141_21_43 and k141_67_9)
   MetaNetX MNXR99390

40. Fatty acid oxidation (tetradecanoate) (FAO1)
   ATP + 7 Coenzyme A + 6 Flavin adenine dinucleotide oxidized + 6 H2O + 6 Nicotinamide adenine dinucleotide + Tetradecanoate (n-C14:0) => 7 Acetyl-CoA + AMP + 6 Flavin adenine dinucleotide reduced + 6 H+ + 6 Nicotinamide adenine dinucleotide - reduced + Diphosphate  (cytosol)
   Genes: k141_70_70
   MetaNetX MNXR99245

41. Fatty acid synthase  n C160 (FAS160), EC 2.3.1.85
   3 H+ + Malonyl CoA + 2 Nicotinamide adenine dinucleotide phosphate - reduced + Tetradecanoate (n-C14:0) => CO2 + Coenzyme A + H2O + Hexadecanoate (n-C16:0) + 2 Nicotinamide adenine dinucleotide phosphate  (cytosol)
   Genes: k141_67_9 or (k141_21_43 and k141_67_9)
   MetaNetX MNXR99396

42. Fatty acid oxidation (n-C16:0) (FAO2)
   ATP + 8 Coenzyme A + 7 Flavin adenine dinucleotide oxidized + 7 H2O + Hexadecanoate (n-C16:0) + 7 Nicotinamide adenine dinucleotide => 8 Acetyl-CoA + AMP + 7 Flavin adenine dinucleotide reduced + 7 H+ + 7 Nicotinamide adenine dinucleotide - reduced + Diphosphate  (cytosol)
   Genes: k141_70_70
   MetaNetX MNXR99257

43. Fatty acid synthase  n C180 (FAS180), EC 2.3.1.85
   3 H+ + Hexadecanoate (n-C16:0) + Malonyl CoA + 2 Nicotinamide adenine dinucleotide phosphate - reduced => CO2 + Coenzyme A + H2O + 2 Nicotinamide adenine dinucleotide phosphate + Octadecanoate (n-C18:0)  (cytosol)
   Genes: k141_67_9 or (k141_21_43 and k141_67_9)
   MetaNetX MNXR99402

44. Fatty acid oxidation (octadecanoate) (FAO3)
   ATP + 9 Coenzyme A + 8 Flavin adenine dinucleotide oxidized + 8 H2O + 8 Nicotinamide adenine dinucleotide + Octadecanoate (n-C18:0) => 9 Acetyl-CoA + AMP + 8 Flavin adenine dinucleotide reduced + 8 H+ + 8 Nicotinamide adenine dinucleotide - reduced + Diphosphate  (cytosol)
   Genes: k141_70_70
   MetaNetX MNXR99259

45. Fatty acid synthase  n C181 (FAS181)
   4 H+ + Hexadecanoate (n-C16:0) + Malonyl CoA + 3 Nicotinamide adenine dinucleotide phosphate - reduced + O2 => CO2 + Coenzyme A + 3 H2O + 3 Nicotinamide adenine dinucleotide phosphate + Octadecenoate (n-C18:1)  (cytosol)
   Genes: k141_21_43 and k141_67_9
   MetaNetX MNXR99406

46. FAO10
   ATP + 9 Coenzyme A + 7 Flavin adenine dinucleotide oxidized + 8 H2O + 8 Nicotinamide adenine dinucleotide + Octadecenoate (n-C18:1) => 9 Acetyl-CoA + AMP + 7 Flavin adenine dinucleotide reduced + 8 H+ + 8 Nicotinamide adenine dinucleotide - reduced + Diphosphate  (cytosol)
   Genes: k141_70_70
   MetaNetX MNXR99246

47. Fatty acid synthase  n C161 (FAS161)
   4 H+ + Malonyl CoA + 3 Nicotinamide adenine dinucleotide phosphate - reduced + O2 + Tetradecanoate (n-C14:0) => CO2 + Coenzyme A + 3 H2O + Hexadecenoate (n-C16:1) + 3 Nicotinamide adenine dinucleotide phosphate  (cytosol)
   Genes: k141_21_43 and k141_67_9
   MetaNetX MNXR99400

48. FAO11
   ATP + 8 Coenzyme A + 6 Flavin adenine dinucleotide oxidized + 7 H2O + Hexadecenoate (n-C16:1) + 7 Nicotinamide adenine dinucleotide => 8 Acetyl-CoA + AMP + 6 Flavin adenine dinucleotide reduced + 7 H+ + 7 Nicotinamide adenine dinucleotide - reduced + Diphosphate  (cytosol)
   Genes: k141_70_70
   MetaNetX MNXR99247

49. Long-Chain-Fatty-Acid Coenzyme A Ligase (HMR_0188)
   ATP + Coenzyme A + Dodecanoate (n-C12:0) => AMP + Dodecanoyl-CoA (n-C12:0CoA) + Diphosphate  (cytosol)
   Genes: k141_16_67 or k141_37_18 or k141_38_14 or k141_54_42 or k141_62_77

50. 3 hydroxyacyl CoA dehydrogenase  3 oxo  5Z  dodedecenyl CoA (HACD23i)
   S 3 hydroxy 5Z dodedecenyl CoA + Nicotinamide adenine dinucleotide => 3 oxo 5Z dodedecenyl CoA + H+ + Nicotinamide adenine dinucleotide - reduced  (cytosol)
   Genes: k141_70_70

51. Acetyl CoA C acyltransferase  cis dec 3 enoyl CoA  C101d3 (KAT23)
   3 oxo 5Z dodedecenyl CoA + Coenzyme A => Acetyl-CoA + 1-decanoyl-CoA  (cytosol)

52. Decenyl coa cis trans isomerization  cis dec 3 enoyl CoA (23CTI1)
   1-decanoyl-CoA => Trans-Dec-2-enoyl-CoA + H+  (cytosol)
   Genes: k141_70_70

53. 3 hydroxyacyl CoA dehydrogenase  3 oxo  5Z  tetradecenyl CoA (HACD26i)
   3-hydroxy-(5Z)-dodecenoyl-CoA + Nicotinamide adenine dinucleotide => 3 oxo 5Z tetradecenyl CoA + H+ + Nicotinamide adenine dinucleotide - reduced  (cytosol)
   Genes: k141_70_70

54. 3 hydroxyacyl CoA dehydrogenase  3 oxo  5Z 8Z  tetradec dienyl CoA (HACD31i)
   S 3 hydroxy 5Z 8Z tetradecedienyl CoA + Nicotinamide adenine dinucleotide => 3 oxo 5Z 8Z tetradec dienyl CoA + H+ + Nicotinamide adenine dinucleotide - reduced  (cytosol)
   Genes: k141_70_70

55. Acetyl CoA C acyltransferase  cis cis dodedec 3 6 dienoyl CoA (KAT31)
   3 oxo 5Z 8Z tetradec dienyl CoA + Coenzyme A => Acetyl-CoA + Cis cis dodedec 3 6 dienoyl CoA  (cytosol)

56. Cis trans isomerization  cis trans isomerization  3Z 6Z dodec dienoyl CoA (23CTI3)
   Cis cis dodedec 3 6 dienoyl CoA => Trans cis dodedec 2 6 dienoyl CoA  (cytosol)
   Genes: k141_70_70

57. 3 hydroxyacyl CoA dehydrogenase  3 oxo  6Z  dodedecenyl CoA (HACD32i)
   S 3 hydroxy 6Z dodedecenyl CoA + Nicotinamide adenine dinucleotide => 3 oxo 6Z dodedecenyl CoA + H+ + Nicotinamide adenine dinucleotide - reduced  (cytosol)
   Genes: k141_70_70

58. Acetyl CoA C acyltransferase  4 cis decenoyl CoA (KAT32)
   3 oxo 6Z dodedecenyl CoA + Coenzyme A => Acetyl-CoA + 4 cis decenoyl CoA  (cytosol)

59. 3 hydroxyacyl CoA dehydrogenase  3 oxo  4Z  decenyl CoA (HACD33i)
   3 Hydroxy 4Z decenoyl CoA + Nicotinamide adenine dinucleotide => 3 oxo 4Z decenoyl CoA + H+ + Nicotinamide adenine dinucleotide - reduced  (cytosol)
   Genes: k141_70_70

60. Palmitoyl Coenzyme A Hydrolase (HMR_0260)
   H2O + Vaccenyl coenzyme A => Coenzyme A + H+ + Vaccenic acid  (cytosol)
   Genes: k141_14_39

61. Malonyl-CoA Decarboxylase cytoplasmic (MCD), EC 4.1.1.9
   H+ + Malonyl CoA => Acetyl-CoA + CO2  (cytosol)
   Genes: k141_67_7 and k141_67_8
   Rhea 18781, 18782; KEGG R00233; MetaNetX MNXR101412

62. PLCD
   H2O + Phosphatidyl 1D myo inositol => 1,2-Diacyl-sn-glycerol (dihexadecanoyl, n-C16:0) + H+ + 1D-myo-Inositol 1-phosphate  (cytosol)
   MetaNetX MNXR102900

63. Fatty acid CoA thioesterase  pentanoate (FACOAE50)
   H2O + Pentanoyl-CoA => Coenzyme A + H+ + Pentanoate  (cytosol)
   Genes: k141_14_39

64. Fatty acid  CoA ligase  pentanoate (FACOAL50i)
   ATP + Coenzyme A + Pentanoate => AMP + Diphosphate + Pentanoyl-CoA  (cytosol)

65. Fatty acid CoA thioesterase  heptanoate (FACOAE70)
   H2O + Heptanoyl-COA => Coenzyme A + H+ + Heptanoate  (cytosol)
   Genes: k141_14_39

66. Acyl-CoA synthetase (7:0) (FACOAL_70_c)
   ATP + Coenzyme A + Heptanoate => AMP + Heptanoyl-COA + Diphosphate  (cytosol)
   Genes: k141_37_18 or k141_38_14